One subsystem of Stanieria-Cyanosphaera (paromita98/RECONSTRUCTION-OF-GENOME-SCALE-METABOLIC-MODEL), a genome-scale metabolic model of Stanieria cyanosphaera: 23 reactions and 2 genes.

- 2 Acetyl-CoA ⇌ CoA + Acetoacetyl-CoA in the cytosol. Acetyl-CoA:acetyl-CoA C-acetyltransferase (EC 2.3.1.9), encoded by NC_019748_1_4786513_4787691.
- NAD + (S)-3-Hydroxybutyryl-CoA ⇌ H+ + NADH + Acetoacetyl-CoA in the cytosol. (S)-3-Hydroxybutanoyl-CoA:NAD+ oxidoreductase (EC 1.1.1.35), no gene assigned.
- NAD + CoA + Butanal ⇌ H+ + NADH + Butyryl-CoA in the cytosol. butanal:NAD+ oxidoreductase (CoA-acylating) (EC 1.2.1.57), encoded by NC_019748_1_3754502_3757075.
- NADP + CoA + Butanal ⇌ H+ + NADPH + Butyryl-CoA in the cytosol. butanal:NADP+ oxidoreductase (CoA-acylating) (EC 1.2.1.57), encoded by NC_019748_1_3754502_3757075.
- Acetyl-CoA + Butyryl-CoA ⇌ CoA + 3-Oxohexanoyl-CoA in the cytosol. butanoyl-CoA:acetyl-CoA C-butanoyltransferase (EC 2.3.1.9, 2.3.1.16), no gene assigned.
- NAD + (S)-Hydroxyhexanoyl-CoA ⇌ H+ + NADH + 3-Oxohexanoyl-CoA in the cytosol. (S)-Hydroxyhexanoyl-CoA:NAD+ oxidoreductase (EC 1.1.1.35), no gene assigned.
- NAD + (S)-3-Hydroxyhexadecanoyl-CoA ⇌ H+ + NADH + 3-Oxopalmitoyl-CoA in the cytosol. (S)-3-Hydroxyhexadecanoyl-CoA:NAD+ oxidoreductase (EC 1.1.1.35), no gene assigned.
- NAD + (S)-3-Hydroxydodecanoyl-CoA ⇌ H+ + NADH + 3-Oxododecanoyl-CoA in the cytosol. (S)-3-Hydroxydodecanoyl-CoA:NAD+ oxidoreductase (EC 1.1.1.35), no gene assigned.
- NAD + (S)-Hydroxydecanoyl-CoA ⇌ H+ + NADH + 3-Oxodecanoyl-CoA in the cytosol. (S)-Hydroxydecanoyl-CoA:NAD+ oxidoreductase (EC 1.1.1.35), no gene assigned.
- NAD + (S)-Hydroxyoctanoyl-CoA ⇌ H+ + NADH + 3-Oxooctanoyl-CoA in the cytosol. (S)-Hydroxyoctanoyl-CoA:NAD+ oxidoreductase (EC 1.1.1.35), no gene assigned.
- NAD + 3alpha,7alpha,24-Trihydroxy-5beta-cholestanoyl-CoA ⇌ H+ + NADH + 3alpha,7alpha-Dihydroxy-5beta-24-oxocholestanoyl-CoA in the cytosol. 3alpha,7alpha,24-trihydroxy-5beta-cholestanoyl-CoA:NAD+ oxidoreductase (EC 1.1.1.35), no gene assigned.
- NAD + 3alpha,7alpha,12alpha,24-Tetrahydroxy-5beta-cholestanoyl-CoA ⇌ H+ + NADH + 3alpha,7alpha,12alpha-Trihydroxy-5beta-24-oxocholestanoyl-CoA in the cytosol. 3alpha,7alpha,12alpha,24-tetrahydroxy-5beta-cholestanoyl-CoA:NAD+ oxidoreductase (EC 1.1.1.35), no gene assigned.
- NAD + (24R,25R)-3alpha,7alpha,12alpha,24-Tetrahydroxy-5beta-cholestan-26- oyl-CoA ⇌ H+ + NADH + 3alpha,7alpha,12alpha-Trihydroxy-5beta-24-oxocholestanoyl-CoA in the cytosol. 3alpha,7alpha,12alpha,24-tetrahydroxy-5beta-cholestanoyl-CoA:NAD+ oxidoreductase (EC 1.1.1.35), no gene assigned.
- NAD + (Hydroxymethylphenyl)succinyl-CoA ⇌ H+ + NADH + Benzoylsuccinyl-CoA in the cytosol. (3S)-3-Hydroxyacyl-CoA:NAD+ oxidoreductase (EC 1.1.1.35), no gene assigned.
- H+ + NADH + 3-Oxoadipyl-CoA → NAD + (3S)-3-Hydroxyadipyl-CoA in the cytosol. (S)-3-hydroxyacyl-CoA:NAD+ oxidoreductase (EC 1.1.1.35), no gene assigned.
- NAD + (S)-3-Hydroxyacyl-CoA ⇌ H+ + NADH + 3-Oxoacyl-CoA in the cytosol. (3S)-3-Hydroxyacyl-CoA:NAD+ oxidoreductase (EC 1.1.1.35), no gene assigned.
- H+ + NADH + 3-Oxotetradecanoyl-CoA → NAD + (S)-3-Hydroxytetradecanoyl-CoA in the cytosol. (S)-3-Hydroxytetradecanoyl-CoA:NAD+ oxidoreductase (EC 1.1.1.35), no gene assigned.
- NAD + 3-Hydroxy-OPC8-CoA ⇌ H+ + NADH + 3-Oxo-OPC8-CoA in the cytosol. rxn07680 (EC 1.1.1.35), no gene assigned.
- NAD + 3-Hydroxy-OPC6-CoA ⇌ H+ + NADH + 3-Oxo-OPC6-CoA in the cytosol. rxn07684 (EC 1.1.1.35), no gene assigned.
- NAD + 3-Hydroxy-OPC4-CoA ⇌ H+ + NADH + 3-Oxo-OPC4-CoA in the cytosol. rxn07688 (EC 1.1.1.35), no gene assigned.
- NAD + 3-Hydroxy-5-methylhex-4-enoyl-CoA ⇌ H+ + NADH + 5-Methyl-3-oxo-4-hexenoyl-CoA in the cytosol. 3-hydroxy-5-methylhex-4-enoyl-CoA:NAD+ oxidoreductase (EC 1.1.1.35), no gene assigned.
- NAD + (S)-3-Hydroxyoctadecanoyl-CoA → H+ + NADH + 3-Oxostearoyl-CoA in the cytosol. 3-hydroxyacyl-CoA dehydrogenase (3-oxooctadecanoyl-CoA) (EC 1.1.1.35), no gene assigned.
- NAD + (2R)-3-hydroxy-2-methylpropanoate ⇌ H+ + NADH + (2S)-2-methyl-3-oxopropanoate in the cytosol. 3-Hydroxy-2-methylpropanoate:NAD+ oxidoreductase (EC 1.1.1.31), no gene assigned.

Subsystem: pyruvate fermentation to butanol II (engineered)